SRR9220338.asm1 (Gibbons-Lab/2021_microbiome_course_data): Purine and Pyrimidine Biosynthesis
Organism: an organism or community that the file does not name
31 reactions and 35 genes.
The model file names no subsystems; reactions are grouped by the subsystem or pathway that their identifiers have in BiGG, VMH, KEGG or MetaCyc, so a group may be only a fragment of its pathway.

1. Phosphoribosylaminoimidazole carboxylase (mutase rxn), EC 5.4.99.18
   5-amino-1-(5-phospho-D-ribosyl)imidazole-4-carboxylate <-> 5-phosphoribosyl-5-carboxyaminoimidazole  (cytosol)
   Genes: k141_126_10

2. Aminoimidazole riboside kinase
   Aminoimidazole-riboside + ATP -> ADP + 5-amino-1-(5-phospho-D-ribosyl)imidazole + 3 H+  (cytosol)
   Genes: k141_204_28

3. Phosphoribosylaminoimidazole carboxylase, EC 6.3.4.18
   5-amino-1-(5-phospho-D-ribosyl)imidazole + ATP + Bicarbonate -> 5-phosphoribosyl-5-carboxyaminoimidazole + ADP + H+ + Phosphate  (cytosol)
   Genes: k141_126_11

4. Aspartate carbamoyltransferase, EC 2.1.3.2
   L-Aspartate + Carbamoyl phosphate -> N-Carbamoyl-L-aspartate + H+ + Phosphate  (cytosol)
   Genes: k141_188_6 or k141_270_78 or (k141_188_6 and k141_188_7)

5. Dihydroorotase, EC 3.5.2.3
   (S)-Dihydroorotate + H2O <-> N-Carbamoyl-L-aspartate + H+  (cytosol)
   Genes: k141_166_11 or k141_188_6 or k141_233_84 or k141_237_3

6. CTP synthase (glutamine), EC 6.3.4.2
   ATP + L-Glutamine + H2O + UTP -> ADP + CTP + L-Glutamate + 2 H+ + Phosphate  (cytosol)
   Genes: k141_230_96

7. Dihydoorotic acid dehydrogenase (quinone8)
   (S)-Dihydroorotate + Ubiquinone-8 -> Orotate + Ubiquinol-8  (cytosol)
   Genes: k141_233_181

8. Orotate phosphoribosyltransferase, EC 2.4.2.10
   Orotidine 5'-phosphate + Diphosphate <-> Orotate + 5-Phospho-alpha-D-ribose 1-diphosphate  (cytosol)
   Genes: k141_156_24

9. Glutamine phosphoribosyldiphosphate amidotransferase, EC 2.4.2.14
   L-Glutamine + H2O + 5-Phospho-alpha-D-ribose 1-diphosphate -> L-Glutamate + Diphosphate + 5-Phospho-beta-D-ribosylamine  (cytosol)
   Genes: k141_141_38

10. Phosphoribosylglycinamide synthase, EC 6.3.4.13
   ATP + Glycine + 5-Phospho-beta-D-ribosylamine <-> ADP + N1-(5-Phospho-D-ribosyl)glycinamide + H+ + Phosphate  (cytosol)
   Genes: k141_185_27

11. Phosphoribosylglycinamide formyltransferase, EC 2.1.2.2
   10-Formyltetrahydrofolate + N1-(5-Phospho-D-ribosyl)glycinamide <-> N2-Formyl-N1-(5-phospho-D-ribosyl)glycinamide + H+ + 5,6,7,8-Tetrahydrofolate  (cytosol)
   Genes: k141_103_43 or k141_123_157 or k141_185_27

12. Phosphoribosylformylglycinamidine synthase, EC 6.3.5.3
   ATP + N2-Formyl-N1-(5-phospho-D-ribosyl)glycinamide + L-Glutamine + H2O -> ADP + 2-(Formamido)-N1-(5-phospho-D-ribosyl)acetamidine + L-Glutamate + 2 H+ + Phosphate  (cytosol)
   Genes: k141_240_38

13. Phosphoribosylaminoimidazole synthase, EC 6.3.3.1
   ATP + 2-(Formamido)-N1-(5-phospho-D-ribosyl)acetamidine -> ADP + 5-amino-1-(5-phospho-D-ribosyl)imidazole + H+ + Phosphate  (cytosol)
   Genes: k141_103_42 or k141_185_27

14. Phosphoribosylaminoimidazolecarboxamide formyltransferase, EC 2.1.2.3
   10-Formyltetrahydrofolate + 5-Amino-1-(5-Phospho-D-ribosyl)imidazole-4-carboxamide <-> 5-Formamido-1-(5-phospho-D-ribosyl)imidazole-4-carboxamide + 5,6,7,8-Tetrahydrofolate  (cytosol)
   Genes: k141_185_28

15. IMP cyclohydrolase, EC 2.1.2.3, 3.5.4.10
   H2O + IMP <-> 5-Formamido-1-(5-phospho-D-ribosyl)imidazole-4-carboxamide  (cytosol)
   Genes: k141_185_28

16. GAR transformylase-T, EC 2.1.2.-
   ATP + Formate + N1-(5-Phospho-D-ribosyl)glycinamide -> ADP + N2-Formyl-N1-(5-phospho-D-ribosyl)glycinamide + H+ + Phosphate  (cytosol)
   Genes: k141_103_43 or k141_123_157

17. Dihydroorotic acid (menaquinone-8)
   (S)-Dihydroorotate + Menaquinone 8 -> Menaquinol 8 + Orotate  (cytosol)
   Genes: k141_233_181

18. Dihydoorotic acid dehydrogenase  irreversible, EC 1.3.99.11
   (S)-Dihydroorotate + O2 -> Hydrogen peroxide + Orotate  (cytosol)
   Genes: k141_204_14 or k141_233_181

19. Orotidine-5'-phosphate decarboxylase, EC 4.1.1.23
   H+ + Orotidine 5'-phosphate -> CO2 + UMP  (cytosol)
   Genes: k141_156_24 or k141_256_27

20. Phosphoribosylaminoimidazolesuccinocarboxamide synthase, EC 6.3.2.6
   5-amino-1-(5-phospho-D-ribosyl)imidazole-4-carboxylate + L-Aspartate + ATP -> (S)-2-[5-Amino-1-(5-phospho-D-ribosyl)imidazole-4-carboxamido]succinate + ADP + H+ + Phosphate  (cytosol)
   Genes: k141_103_18

21. Adenylosuccinate lyase, EC 4.3.2.2
   (S)-2-[5-Amino-1-(5-phospho-D-ribosyl)imidazole-4-carboxamido]succinate <-> 5-Amino-1-(5-Phospho-D-ribosyl)imidazole-4-carboxamide + Fumarate  (cytosol)
   Genes: k141_233_13

22. Adenylsuccinate lyase, EC 4.3.2.2
   N6-(1,2-Dicarboxyethyl)-AMP <-> AMP + Fumarate  (cytosol)
   Genes: k141_233_13

23. Fumarate dependent DHORD, EC 1.3.98.1
   (S)-Dihydroorotate + Fumarate -> Orotate + Succinate  (cytosol)
   Genes: k141_233_181

24. Pseudouridine kinase
   ATP + Pseudouridine -> ADP + H+ + Pseudouridine 5 phosphate  (cytosol)
   Genes: k141_94_24

25. YUMP synthetase
   Alpha-D-Ribose 5-phosphate + Uracil <-> H2O + Pseudouridine 5 phosphate  (cytosol)
   Genes: k141_270_53 or k141_93_55 or k141_94_25 or (k141_3_3 and k141_67_2 and k141_94_6)

26. Adenylosuccinate synthase, EC 6.3.4.4
   L-Aspartate + GTP + IMP -> N6-(1,2-Dicarboxyethyl)-AMP + GDP + 2 H+ + Phosphate  (cytosol)
   Genes: k141_48_27

27. Guanylate kinase  GMPdATP, EC 2.7.4.8
   DATP + GMP <-> DADP + GDP  (cytosol)
   Genes: k141_156_17

28. GMP reductase, EC 1.7.1.7
   GMP + 2 H+ + Nicotinamide adenine dinucleotide phosphate - reduced -> IMP + Nicotinamide adenine dinucleotide phosphate + Ammonium  (cytosol)
   Genes: k141_270_9

29. IMP dehydrogenase, EC 1.1.1.205
   H2O + IMP + Nicotinamide adenine dinucleotide -> H+ + Nicotinamide adenine dinucleotide - reduced + Xanthosine 5'-phosphate  (cytosol)
   Genes: k141_103_52

30. GMP synthase, EC 6.3.5.2
   ATP + Ammonium + Xanthosine 5'-phosphate -> AMP + GMP + 2 H+ + Diphosphate  (cytosol)
   Genes: k141_103_51

31. GMP synthase, EC 6.3.5.2
   ATP + L-Glutamine + H2O + Xanthosine 5'-phosphate -> AMP + L-Glutamate + GMP + 2 H+ + Diphosphate  (cytosol)
   Genes: k141_103_51

Genes: k141_233_13, k141_48_27, k141_185_28, k141_126_11, k141_126_10, k141_204_28, k141_188_6, k141_270_78, k141_188_7, k141_230_96, k141_233_181, k141_204_14, k141_166_11, k141_233_84, k141_237_3, k141_103_43, k141_123_157, k141_185_27, k141_156_17, k141_141_38, k141_270_9, k141_103_51, k141_103_52, k141_156_24, k141_256_27, k141_103_42, k141_103_18, k141_240_38, k141_94_24, k141_270_53, k141_93_55, k141_94_25, k141_3_3, k141_67_2, k141_94_6